Protein export - Mesorhizobium sp. AaZ16
KEGG pathway meaa03060
Organism: Mesorhizobium sp. AaZ16 (Prokaryotes > Bacteria > Alphaproteobacteria > Mesorhizobium)
Projected from a reference pathway through KEGG orthologs, so not all of it need apply to this organism.
Class: Genetic Information Processing > Folding, sorting and degradation

[Genes]
  secY (ACG873_08925): (GenBank) preprotein translocase subunit SecY [K03076]
  secE (ACG873_08750): (GenBank) preprotein translocase subunit SecE [K03073]
  secG (ACG873_11120): (GenBank) preprotein translocase subunit SecG [K03075]
  secDF (ACG873_11055): (GenBank) protein translocase subunit SecDF [K12257]
  yajC (ACG873_11060): (GenBank) preprotein translocase subunit YajC [K03210]
  ACG873_09470: YidC/Oxa1 family membrane protein insertase [K03217]
  yidC (ACG873_28635): (GenBank) membrane protein insertase YidC [K03217]
  secA (ACG873_20465): (GenBank) preprotein translocase subunit SecA [K03070; EC 7.4.2.8]
  secB (ACG873_24215): (GenBank) protein-export chaperone SecB [K03071]
  ffh (ACG873_23825): (GenBank) signal recognition particle protein [K03106; EC 3.6.5.4]
  ffs (ACG873_28525): (GenBank) signal recognition particle sRNA small type [K01983]
  ftsY (ACG873_23740): (GenBank) signal recognition particle-docking protein FtsY [K03110]
  ACG873_10720: twin-arginine translocase TatA/TatE family subunit [K03116]
  tatB (ACG873_10725): (GenBank) Sec-independent protein translocase protein TatB [K03117]
  tatC (ACG873_10730): (GenBank) twin-arginine translocase subunit TatC [K03118]
  lepB (ACG873_06500): (GenBank) signal peptidase I [K03100; EC 3.4.21.89]
  lepB (ACG873_22960): (GenBank) signal peptidase I [K03100; EC 3.4.21.89]
  lspA (ACG873_03075): (GenBank) signal peptidase II [K03101; EC 3.4.23.36]
